EMBL GEMs Clostridium clariflavum DSM 19732: Arginine and proline metabolism
Organism: Clostridium clariflavum DSM 19732
26 reactions and 21 genes.
The model file names no subsystems; reactions are grouped by the subsystem or pathway that their identifiers have in BiGG, VMH, KEGG or MetaCyc, so a group may be only a fragment of its pathway.

- N2-Acetyl-L-ornithine + H2O -> Acetate + Ornithine in the cytosol. Acetylornithine deacetylase (EC 3.5.1.16), no gene assigned.
- Carbamoyl phosphate + Ornithine <-> L-Citrulline + H+ + Phosphate in the cytosol. Ornithine carbamoyltransferase (EC 2.1.3.3), encoded by WP_014253843.1.
- L-Aspartate + ATP + L-Citrulline -> AMP + N(omega)-(L-Arginino)succinate + H+ + Diphosphate in the cytosol. Argininosuccinate synthase (EC 6.3.4.5), encoded by WP_014254500.1.
- N(omega)-(L-Arginino)succinate <-> L-Arginine + Fumarate in the cytosol. Argininosuccinate lyase (EC 4.3.2.1), encoded by WP_014254499.1.
- L-Arginine + H+ -> Agmatine + CO2 in the cytosol. Arginine decarboxylase (EC 4.1.1.19), encoded by WP_014253975.1.
- Agmatine + H2O -> Putrescine + Urea in the cytosol. Agmatinase (EC 3.5.3.11), encoded by WP_014254752.1.
- 2-Oxoglutarate + Putrescine -> 4-Aminobutanal + L-Glutamate in the cytosol. Putrescine Transaminase (EC 2.6.1.82), no gene assigned.
- 4-Aminobutanal + H2O + NAD+ -> 4-Aminobutanoate + 2 H+ + NADH in the cytosol. Aminobutyraldehyde dehydrogenase (EC 1.2.1.3), encoded by WP_014256719.1.
- Acetyl-CoA + L-Glutamate -> N-Acetyl-L-glutamate + CoA + H+ in the cytosol. N-acetylglutamate synthase (EC 2.3.1.1), encoded by WP_014254396.1.
- N-Acetyl-L-glutamate + ATP -> N-Acetyl-L-glutamyl 5-phosphate + ADP in the cytosol. Acetylglutamate kinase (EC 2.7.2.8), encoded by WP_014253846.1.
- N-Acetyl-L-glutamate 5-semialdehyde + NADP+ + Phosphate <-> N-Acetyl-L-glutamyl 5-phosphate + H+ + NADPH in the cytosol. N-acetyl-g-glutamyl-phosphate reductase (EC 1.2.1.38), encoded by WP_014253847.1.
- N2-Acetyl-L-ornithine + 2-Oxoglutarate <-> N-Acetyl-L-glutamate 5-semialdehyde + L-Glutamate in the cytosol. Acetylornithine transaminase (EC 2.6.1.11), encoded by WP_014253844.1.
- ATP + L-Glutamate -> ADP + L-Glutamate 5-phosphate in the cytosol. Glutamate 5-kinase (EC 2.7.2.11), encoded by WP_014256776.1.
- L-Glutamate 5-phosphate + H+ + NADPH -> L-Glutamate 5-semialdehyde + NADP+ + Phosphate in the cytosol. Glutamate-5-semialdehyde dehydrogenase (EC 1.2.1.41), encoded by WP_014254341.1.
- L-Glutamate 5-semialdehyde -> 1-Pyrroline-5-carboxylate + H+ + H2O in the cytosol. L-glutamate 5-semialdehyde dehydratase (spontaneous), spontaneous (no gene).
- 1-Pyrroline-5-carboxylate + 2 H+ + NADPH -> NADP+ + L-Proline in the cytosol. Pyrroline-5-carboxylate reductase (EC 1.5.1.2), encoded by WP_014254725.1.
- 1-Pyrroline-5-carboxylate + 2 H+ + NADH -> NAD+ + L-Proline in the cytosol. Pyrroline-5-carboxylate reductase(nadh) (EC 1.5.99.8), encoded by WP_014254725.1.
- L-Glutamate 5-phosphate + H+ + NADH -> L-Glutamate 5-semialdehyde + NAD+ + Phosphate in the cytosol. Glutamate 5 semialdehyde dehydrogenase (EC 1.2.1.41), encoded by WP_014254341.1.
- S-Adenosylmethioninamine + Putrescine -> 5-Methylthioadenosine + H+ + Spermidine in the cytosol. Spermidine synthase (EC 2.5.1.16), encoded by WP_014254751.1 or WP_014256533.1.
- 5-Methylthioadenosine + Phosphate -> Adenine + 5-Methylthio-5-deoxy-D-ribose 1-phosphate in the cytosol. 5  methylthioadenosine phosphorylase (EC 2.4.2.28), encoded by WP_014255189.1.
- 5-Methylthio-5-deoxy-D-ribose 1-phosphate <-> 5-Methylthio-5-deoxy-D-ribulose 1-phosphate in the cytosol. 5-methylthioribose-1-phosphate isomerase (EC 5.3.1.23), encoded by WP_014255190.1.
- 5-Methylthio-5-deoxy-D-ribulose 1-phosphate -> H2O + 2,3-diketo-5-methylthio-1-phosphopentane in the cytosol. 5-Methylthio-5-deoxy-D-ribulose 1-phosphate dehydratase (EC 4.2.1.109), no gene assigned.
- H+ + Ornithine -> CO2 + Putrescine in the cytosol. Ornithine Decarboxylase (EC 4.1.1.17), encoded by WP_014253975.1.
- 2-Oxoglutarate + Ornithine -> L-Glutamate + L-Glutamate 5-semialdehyde in the cytosol. Ornithine transaminase (EC 2.6.1.13), encoded by WP_014253844.1.
- S-Adenosyl-L-methionine + H+ -> S-Adenosylmethioninamine + CO2 in the cytosol. Adenosylmethionine decarboxylase (EC 4.1.1.50), encoded by WP_014254359.1 or WP_014255038.1.
- 2 ATP + L-Glutamine + H2O + Bicarbonate -> 2 ADP + Carbamoyl phosphate + L-Glutamate + 2 H+ + Phosphate in the cytosol. Carbamoyl-phosphate synthase (glutamine-hydrolysing) (EC 6.3.5.5), encoded by WP_014255537.1 and WP_014255538.1.

Genes: WP_014256719.1, WP_014253846.1, WP_014254396.1, WP_014253844.1, WP_014254359.1, WP_014255038.1, WP_014254752.1, WP_014253847.1, WP_014253975.1, WP_014254499.1, WP_014254500.1, WP_014255537.1, WP_014255538.1, WP_014254341.1, WP_014256776.1, WP_014255189.1, WP_014255190.1, WP_014253843.1, WP_014254725.1, WP_014254751.1, WP_014256533.1